1496.3068.PATRIC.KEGGprot.bhi (csbl/cdifficile_diet_interactions): D-Glutamine and D-glutamate metabolism
Organism: an organism or community that the file does not name
4 reactions and 5 genes.
The model file names no subsystems; reactions are grouped by the subsystem or pathway that their identifiers have in BiGG, VMH, KEGG or MetaCyc, so a group may be only a fragment of its pathway.
The model names genes by KEGG entries, such as hht:F506_08165. These are probably homologs, not this organism's own genes.

- D-Glutamine + H2O -> NH3 + D-Glutamate in the cytosol. D-Glutamine amidohydrolase (EC 3.5.1.2, 3.5.1.35, 3.5.1.38), encoded by hht:F506_08165 or cdf:CD630_05580.
- UDP-N-acetylmuramoyl-L-alanine + ATP + D-Glutamate -> UDP-N-acetylmuramoyl-L-alanyl-D-glutamate + ADP + Phosphate + H+ in the cytosol. UDP-N-acetylmuramoyl-L-alanine:D-glutamate ligase(ADP-forming) (EC 6.3.2.9), encoded by cdf:CD630_26530.
- L-Glutamate <-> D-Glutamate in the cytosol. Glutamate Racemase (EC 5.1.1.3), encoded by cdf:CD630_35620.
- ATP + L-Alanine + UDP-MurNAc -> ADP + Phosphate + H+ + UDP-N-acetylmuramoyl-L-alanine in the cytosol. UDP-N-acetylmuramate:L-alanine ligase (ADP-forming) (EC 6.3.2.8), encoded by cdf:CD630_35180.

Genes: hht:F506_08165, cdf:CD630_05580, cdf:CD630_26530, cdf:CD630_35180, cdf:CD630_35620